# Arginine biosynthesis - Staphylococcus aureus RF122
KEGG pathway sab00220
Organism: Staphylococcus aureus RF122 (Prokaryotes > Bacteria > Bacilli > Staphylococcus)
Genes are placed on KEGG's reference pathway by orthology. The organism may not use every step.
Class: Metabolism > Amino acid metabolism

Arginine biosynthesis, ornithine => arginine (module M00844, complete in this genome)
1) Carbamoyl phosphate + L-Ornithine => L-Citrulline. Carbamoyl phosphate + L-Ornithine <=> Orthophosphate + L-Citrulline (R01398, EC 2.1.3.3). Catalysed by ornithine carbamoyltransferase: SAB1033, arcB (SAB2509c).
2) L-Citrulline + L-Aspartate => N-(L-Arginino)succinate. ATP + L-Citrulline + L-Aspartate <=> AMP + Diphosphate + N-(L-Arginino)succinate (R01954, EC 6.3.4.5). Catalysed by argininosuccinate synthase: argG (SAB0829c).
3) N-(L-Arginino)succinate => L-Arginine + Fumarate. N-(L-Arginino)succinate <=> Fumarate + L-Arginine (R01086, EC 4.3.2.1). Catalysed by argininosuccinate lyase: argH (SAB0828c).

Ornithine biosynthesis, glutamate => ornithine (module M00028, partly present)
1) L-Glutamate => N-Acetyl-L-glutamate. Acetyl-CoA + L-Glutamate <=> CoA + N-Acetyl-L-glutamate (R00259, EC 2.3.1.1). Catalysed by glutamate N-acetyltransferase / amino-acid N-acetyltransferase: SAB0123c.
2) N-Acetyl-L-glutamate => N-Acetyl-L-glutamate 5-phosphate. ATP + N-Acetyl-L-glutamate <=> ADP + N-Acetyl-L-glutamate 5-phosphate (R02649, EC 2.7.2.8). Catalysed by acetylglutamate kinase: SAB0122c.
3) N-Acetyl-L-glutamate 5-phosphate => N-Acetyl-L-glutamate 5-semialdehyde. Reaction R03443. No gene is listed for this step.
4) N-Acetyl-L-glutamate 5-semialdehyde => N-Acetylornithine. Reaction R02283. No gene is listed for this step.
5) N-Acetylornithine <=> L-Ornithine. N-Acetylornithine + L-Glutamate <=> L-Ornithine + N-Acetyl-L-glutamate (R02282, EC 2.3.1.35). Catalysed by glutamate N-acetyltransferase / amino-acid N-acetyltransferase: SAB0123c.

Further reactions
* Ammonia => L-Glutamine. ATP + L-Glutamate + Ammonia <=> ADP + Orthophosphate + L-Glutamine (R00253, EC 6.3.1.2). Catalysed by glutamine synthetase: glnA (SAB1172).
* L-Arginine => L-Ornithine + Urea. L-Arginine + H2O <=> L-Ornithine + Urea (R00551, EC 3.5.3.1). Catalysed by arginase: rocF (SAB2044c).
* L-Glutamate <=> Ammonia. L-Glutamate + NAD+ + H2O <=> 2-Oxoglutarate + Ammonia + NADH + H+ (R00243, EC 1.4.1.2). Catalysed by glutamate dehydrogenase: SAB0825.
* Ammonia <=> Carbamoyl phosphate. ATP + Ammonia + HCO3- <=> ADP + Carbamoyl phosphate + H2O (R00150, EC 2.7.2.2). Catalysed by carbamate kinase: SAB1034, arcC (SAB2507c).
* L-Arginine <=> L-Citrulline. L-Arginine + H2O <=> L-Citrulline + Ammonia (R00552, EC 3.5.3.6). Catalysed by arginine deiminase: arcA (SAB2510c).
* L-Arginine <=> L-Citrulline. 2 L-Arginine + 3 Reduced flavodoxin + 4 Oxygen <=> 2 L-Citrulline + 2 Nitric oxide + 3 Oxidized flavodoxin + 4 H2O (R11711, EC 1.14.14.47). Catalysed by nitric-oxide synthase, bacterial: SAB1851.
* L-Glutamine => Ammonia. L-Glutamine + H2O <=> L-Glutamate + Ammonia (R00256, EC 3.5.1.2). Catalysed by phosphoribosylformylglycinamidine synthase subunit PurQ / glutaminase: purQ (SAB0935).
* Urea => Ammonia + HCO3-. Urea + 2 H2O <=> HCO3- + 2 Ammonia (R13420, EC 3.5.1.5). Catalysed by urease subunit alpha: ureC (SAB2162); urease subunit beta: ureB (SAB2161); urease subunit gamma: ureA (SAB2160).

Modules complete in this genome
* Arginine biosynthesis, ornithine => arginine (M00844)
